AGORA2 Streptococcus pneumoniae GA41317: Inositol phosphate metabolism
Organism: Streptococcus pneumoniae GA41317
3 reactions and 1 gene.

1. Myo-Inositol 1-Phosphatase, EC 3.1.3.25
   H2O + 1D-myo-inositol 1-phosphate(2-) -> myo-inositol + phosphate  (cytosol)
   Genes: SPAR69_RS09915
   Rhea 27673; KEGG R01185; MetaNetX MNXR101570

2. Myo-Inositol 3-Phosphatase, EC 3.1.3.25
   H2O + 1D-myo-inositol 3-phosphate(2-) -> myo-inositol + phosphate  (cytosol)
   Genes: SPAR69_RS09915
   Rhea 30742; KEGG R01187; MetaNetX MNXR101574

3. Myo-Inositol 4-Phosphatase, EC 3.1.3.25
   H2O + 1D-myo-inositol 4-phosphate(2-) -> myo-inositol + phosphate  (cytosol)
   Genes: SPAR69_RS09915
   Rhea 30738; KEGG R01186; MetaNetX MNXR101579